Fatty acid synthesis in Streptococcus pseudopneumoniae IS7493
Subsystem of AGORA 1.03 Streptococcus pseudopneumoniae IS7493, a genome-scale metabolic model of Streptococcus pseudopneumoniae IS7493. It holds 92 reactions and 4 genes.

1. 10-methyl-undecanoyl-ACPmalonyl-[acyl-carrier-protein] C-acyltransferase (decarboxylating) (3OAS10M11)
   10-methyl-undecanoyl-ACP + proton + Malonyl-[acyl-carrier protein] => 12-methyl-3-oxo-tridecanoyl-ACP + acyl carrier protein + carbon dioxide  (cytosol)
   Genes: g.23632.CDS.692 and g.23632.CDS.76

2. 12-methyl-3-oxo-tridecanoyl-ACPNADP+ oxidoreductase (3OAR12M13)
   12-methyl-3-oxo-tridecanoyl-ACP + proton + Nicotinamide adenine dinucleotide phosphate - reduced <=> 12-methyl-3-hydroxy-tridecanoyl-ACP + Nicotinamide adenine dinucleotide phosphate  (cytosol)
   Genes: g.23632.CDS.636 or g.23632.CDS.543

3. acyl-[acyl-carrier-protein] synthetase  (n-C18:0) (AACPS6), EC 6.2.1.20
   acyl carrier protein + ATP + octadecanoate (n-C18:0) => AMP + Octadecanoyl-ACP (n-C18:0ACP) + Diphosphate  (cytosol)

4. acyl-[acyl-carrier-protein] synthetase  (n-C12:0) (AACPS7), EC 6.2.1.
   acyl carrier protein + ATP + laurate => AMP + Dodecanoyl-ACP (n-C12:0ACP) + Diphosphate  (cytosol)

5. 3-oxoacyl-[acyl-carrier-protein] synthase (n-C14:0) (3OAS140), EC 2.3.1.86
   Dodecanoyl-ACP (n-C12:0ACP) + proton + Malonyl-[acyl-carrier protein] => 3-Oxotetradecanoyl-[acyl-carrier protein] + acyl carrier protein + carbon dioxide  (cytosol)
   Genes: g.23632.CDS.76 and g.23632.CDS.692

6. 3-oxoacyl-[acyl-carrier-protein] reductase (n-C14:0) (3OAR140), EC 1.1.1.100, 2.3.1.-, 2.3.1.85
   3-Oxotetradecanoyl-[acyl-carrier protein] + proton + Nicotinamide adenine dinucleotide phosphate - reduced <=> (R)-3-Hydroxytetradecanoyl-[acyl-carrier protein] + Nicotinamide adenine dinucleotide phosphate  (cytosol)
   Genes: g.23632.CDS.543 or g.23632.CDS.636

7. 12-methyl-tridecanoyl-ACPmalonyl-[acyl-carrier-protein] C-acyltransferase (decarboxylating) (3OAS12M13)
   12-methyl-tridecanoyl-ACP + proton + Malonyl-[acyl-carrier protein] => 14-methyl-3-oxo-pentadecanoyl-ACP + acyl carrier protein + carbon dioxide  (cytosol)
   Genes: g.23632.CDS.76 and g.23632.CDS.692

8. 14-methyl-3-oxo-pentadecanoyl-ACPNADP+ oxidoreductase (3OAR14M15)
   14-methyl-3-oxo-pentadecanoyl-ACP + proton + Nicotinamide adenine dinucleotide phosphate - reduced <=> 14-methyl-3-hydroxy-pentadecanoyl-ACP + Nicotinamide adenine dinucleotide phosphate  (cytosol)
   Genes: g.23632.CDS.543 or g.23632.CDS.636

9. 2-methylpropionyl-ACPmalonyl-[acyl-carrier-protein] C-acyltransferase (decarboxylating) (3OAS2M3)
   2-methylpropionyl-ACP,isobutyryl-ACP + proton + Malonyl-[acyl-carrier protein] => 4-methyl-3-oxo-pentanoyl-ACP + acyl carrier protein + carbon dioxide  (cytosol)
   Genes: g.23632.CDS.692 and g.23632.CDS.76

10. 4-methyl-3-oxo-pentanoyl-ACPNADP+ oxidoreductase (3OAR4M5)
   4-methyl-3-oxo-pentanoyl-ACP + proton + Nicotinamide adenine dinucleotide phosphate - reduced <=> 4-methyl-3-hydroxy-pentanoyl-ACP + Nicotinamide adenine dinucleotide phosphate  (cytosol)
   Genes: g.23632.CDS.636 or g.23632.CDS.543

11. 3-methylbutanoyl-ACPmalonyl-[acyl-carrier-protein] C-acyltransferase (decarboxylating) (3OAS3M4)
   3-methylbutanoyl-ACP,isovaleryl-ACP + proton + Malonyl-[acyl-carrier protein] => 5-methyl-3-oxo-hexanoyl-ACP + acyl carrier protein + carbon dioxide  (cytosol)
   Genes: g.23632.CDS.76 and g.23632.CDS.692

12. 5-methyl-3-oxo-hexanoyl-ACPNADP+ oxidoreductase (3OAR5M6)
   5-methyl-3-oxo-hexanoyl-ACP + proton + Nicotinamide adenine dinucleotide phosphate - reduced <=> 5-methyl-3-hydroxy-hexanoyl-ACP + Nicotinamide adenine dinucleotide phosphate  (cytosol)
   Genes: g.23632.CDS.543 or g.23632.CDS.636

13. 5-methyl-3-hydroxy-hexanoyl-ACP hydro-lyase (3HAD5M6)
   5-methyl-3-hydroxy-hexanoyl-ACP => 5-methyl-trans-hex-2-enoyl-ACP + Water  (cytosol)
   Genes: unknown gene

14. 5mthex2eACP[c][e]:nad[c]P+ oxidoreductase (A-specific) (EAR5M6)
   5-methyl-trans-hex-2-enoyl-ACP + proton + Nicotinamide adenine dinucleotide phosphate - reduced => 5-methyl-hexanoyl-ACP + Nicotinamide adenine dinucleotide phosphate  (cytosol)
   Genes: unknown gene

15. 5-methyl-hexanoyl-ACPmalonyl-[acyl-carrier-protein] C-acyltransferase (decarboxylating) (3OAS5M6)
   5-methyl-hexanoyl-ACP + proton + Malonyl-[acyl-carrier protein] => 7-methyl-3-oxo-octanoyl-ACP + acyl carrier protein + carbon dioxide  (cytosol)
   Genes: g.23632.CDS.692 and g.23632.CDS.76

16. 7-methyl-3-oxo-octanoyl-ACPNADP+ oxidoreductase (3OAR7M8)
   7-methyl-3-oxo-octanoyl-ACP + proton + Nicotinamide adenine dinucleotide phosphate - reduced <=> 7-methyl-3-hydroxy-octanoyl-ACP + Nicotinamide adenine dinucleotide phosphate  (cytosol)
   Genes: g.23632.CDS.636 or g.23632.CDS.543

17. 7-methyl-3-hydroxy-octanoyl-ACP hydro-lyase (3HAD7M8)
   7-methyl-3-hydroxy-octanoyl-ACP => 7-methyl-trans-oct-2-enoyl-ACP + Water  (cytosol)
   Genes: unknown gene

18. 7mtoct2eACP[c][e]:nad[c]P+ oxidoreductase (A-specific) (EAR7M8)
   7-methyl-trans-oct-2-enoyl-ACP + proton + Nicotinamide adenine dinucleotide phosphate - reduced => 7-methyl-octanoyl-ACP + Nicotinamide adenine dinucleotide phosphate  (cytosol)
   Genes: unknown gene

19. 7-methyl-octanoyl-ACPmalonyl-[acyl-carrier-protein] C-acyltransferase (decarboxylating) (3OAS7M8)
   7-methyl-octanoyl-ACP + proton + Malonyl-[acyl-carrier protein] => 9-methyl-3-oxo-decanoyl-ACP + acyl carrier protein + carbon dioxide  (cytosol)
   Genes: g.23632.CDS.692 and g.23632.CDS.76

20. 9-methyl-3-oxo-decanoyl-ACPNADP+ oxidoreductase (3OAR9M10)
   9-methyl-3-oxo-decanoyl-ACP + proton + Nicotinamide adenine dinucleotide phosphate - reduced <=> 9-methyl-3-hydroxy-decanoyl-ACP + Nicotinamide adenine dinucleotide phosphate  (cytosol)
   Genes: g.23632.CDS.543 or g.23632.CDS.636

21. 9-methyl-3-hydroxy-decanoyl-ACP hydro-lyase (3HAD9M10)
   9-methyl-3-hydroxy-decanoyl-ACP => 9-methyl-trans-dec-2-enoyl-ACP + Water  (cytosol)
   Genes: unknown gene

22. 9-methyl-trans-dec-2-enoyl-ACPNAD+ oxidoreductase (A-specific) (EAR9M10x)
   9-methyl-trans-dec-2-enoyl-ACP + proton + Nicotinamide adenine dinucleotide - reduced => 9-methyl-decanoyl-ACP + Nicotinamide adenine dinucleotide  (cytosol)
   Genes: unknown gene

23. 9-methyl-decanoyl-ACPmalonyl-[acyl-carrier-protein] C-acyltransferase (decarboxylating) (3OAS9M10)
   9-methyl-decanoyl-ACP + proton + Malonyl-[acyl-carrier protein] => 11-methyl-3-oxo-dodecanoyl-ACP + acyl carrier protein + carbon dioxide  (cytosol)
   Genes: g.23632.CDS.76 and g.23632.CDS.692

24. 11-methyl-3-oxo-dodecanoyl-ACPNADP+ oxidoreductase (3OAR11M12)
   11-methyl-3-oxo-dodecanoyl-ACP + proton + Nicotinamide adenine dinucleotide phosphate - reduced <=> 11-methyl-3-hydroxy-dodecanoyl-ACP + Nicotinamide adenine dinucleotide phosphate  (cytosol)
   Genes: g.23632.CDS.543 or g.23632.CDS.636

25. 11-methyl-3-hydroxy-dodecanoyl-ACP hydro-lyase (3HAD11M12)
   11-methyl-3-hydroxy-dodecanoyl-ACP => 11-methyl-trans-dodec-2-enoyl-ACP + Water  (cytosol)
   Genes: unknown gene

26. 11-methyl-trans-dodec-2-enoyl-ACPNAD+ oxidoreductase (A-specific) (EAR11M12x)
   11-methyl-trans-dodec-2-enoyl-ACP + proton + Nicotinamide adenine dinucleotide - reduced => 11-methyl-dodecanoyl-ACP + Nicotinamide adenine dinucleotide  (cytosol)
   Genes: unknown gene

27. 11-methyl-dodecanoyl-ACPmalonyl-[acyl-carrier-protein] C-acyltransferase (decarboxylating) (3OAS11M12)
   11-methyl-dodecanoyl-ACP + proton + Malonyl-[acyl-carrier protein] => 13-methyl-3-oxo-tetra-decanoyl-ACP + acyl carrier protein + carbon dioxide  (cytosol)
   Genes: g.23632.CDS.76 and g.23632.CDS.692

28. 13-methyl-3-oxo-tetra-decanoyl-ACPNADP+ oxidoreductase (3OAR13M14)
   13-methyl-3-oxo-tetra-decanoyl-ACP + proton + Nicotinamide adenine dinucleotide phosphate - reduced <=> 13-methyl-3-hydroxy-tetra-decanoyl-ACP + Nicotinamide adenine dinucleotide phosphate  (cytosol)
   Genes: g.23632.CDS.636 or g.23632.CDS.543

29. 13-methyl-3-hydroxy-tetra-decanoyl-ACP hydro-lyase (3HAD13M14)
   13-methyl-3-hydroxy-tetra-decanoyl-ACP => 13-methyl-trans-tetra-dec-2-enoyl-ACP + Water  (cytosol)
   Genes: unknown gene

30. 13-methyl-trans-tetra-dec-2-enoyl-ACPNAD+ oxidoreductase (A-specific) (EAR13M14x)
   13-methyl-trans-tetra-dec-2-enoyl-ACP + proton + Nicotinamide adenine dinucleotide - reduced => 13-methyl-tetra-decanoyl-ACP + Nicotinamide adenine dinucleotide  (cytosol)
   Genes: unknown gene

31. 13-methyl-tetra-decanoyl-ACPmalonyl-[acyl-carrier-protein] C-acyltransferase (decarboxylating) (3OAS13M14)
   13-methyl-tetra-decanoyl-ACP + proton + Malonyl-[acyl-carrier protein] => 15-methyl-3-oxo-hexa-decanoyl-ACP + acyl carrier protein + carbon dioxide  (cytosol)
   Genes: g.23632.CDS.692 and g.23632.CDS.76

32. 15-methyl-3-oxo-hexa-decanoyl-ACPNADP+ oxidoreductase (3OAR15M16)
   15-methyl-3-oxo-hexa-decanoyl-ACP + proton + Nicotinamide adenine dinucleotide phosphate - reduced <=> 15-methyl-3-hydroxy-hexa-decanoyl-ACP + Nicotinamide adenine dinucleotide phosphate  (cytosol)
   Genes: g.23632.CDS.543 or g.23632.CDS.636

33. 15-methyl-3-hydroxy-hexa-decanoyl-ACP hydro-lyase (3HAD15M16)
   15-methyl-3-hydroxy-hexa-decanoyl-ACP => 15-methyl-trans-hexa-dec-2-enoyl-ACP + Water  (cytosol)
   Genes: unknown gene

34. 15mtpalm2eACP[c][e]:nad[c]P+ oxidoreductase (A-specific) (EAR15M16)
   15-methyl-trans-hexa-dec-2-enoyl-ACP + proton + Nicotinamide adenine dinucleotide phosphate - reduced => 15-methyl-hexa-decanoyl-ACP + Nicotinamide adenine dinucleotide phosphate  (cytosol)
   Genes: unknown gene

35. 4-methyl-3-oxo-hexanoyl-ACPmalonyl-[acyl-carrier-protein] C-acyltransferase (decarboxylating) (3OAS4M3O6)
   2-methylbutanoyl-ACP,2-methylbutyryl-ACP + proton + Malonyl-[acyl-carrier protein] => 4-methyl-3-oxo-hexanoyl-ACP + acyl carrier protein + carbon dioxide  (cytosol)
   Genes: g.23632.CDS.76 and g.23632.CDS.692

36. 4-methyl-3-oxo-hexanoyl-ACPNADP+ oxidoreductase (3OAR4M6)
   4-methyl-3-oxo-hexanoyl-ACP + proton + Nicotinamide adenine dinucleotide phosphate - reduced <=> 4-methyl-3-hydroxy-hexanoyl-ACP + Nicotinamide adenine dinucleotide phosphate  (cytosol)
   Genes: g.23632.CDS.543 or g.23632.CDS.636

37. 4-methyl-3-hydroxy-hexanoyl-ACP hydro-lyase (3HAD4M6)
   4-methyl-3-hydroxy-hexanoyl-ACP => 4-methyl-trans-hex-2-enoyl-ACP + Water  (cytosol)
   Genes: unknown gene

38. 4mthex2eACP[c][e]:nad[c]P+ oxidoreductase (A-specific) (EAR4M6)
   4-methyl-trans-hex-2-enoyl-ACP + proton + Nicotinamide adenine dinucleotide phosphate - reduced => 4-methyl-hexanoyl-ACP + Nicotinamide adenine dinucleotide phosphate  (cytosol)
   Genes: unknown gene

39. 4-methyl-hexanoyl-ACPmalonyl-[acyl-carrier-protein] C-acyltransferase (decarboxylating) (3OAS4M6)
   4-methyl-hexanoyl-ACP + proton + Malonyl-[acyl-carrier protein] => 6-methyl-3-oxo-octanoyl-ACP + acyl carrier protein + carbon dioxide  (cytosol)
   Genes: g.23632.CDS.692 and g.23632.CDS.76

40. 6-methyl-3-oxo-octanoyl-ACPNADP+ oxidoreductase (3OAR6M8)
   6-methyl-3-oxo-octanoyl-ACP + proton + Nicotinamide adenine dinucleotide phosphate - reduced <=> 6-methyl-3-hydroxy-octanoyl-ACP + Nicotinamide adenine dinucleotide phosphate  (cytosol)
   Genes: g.23632.CDS.636 or g.23632.CDS.543

41. 6-methyl-3-hydroxy-octanoyl-ACP hydro-lyase (3HAD6M8)
   6-methyl-3-hydroxy-octanoyl-ACP => 6-methyl-trans-oct-2-enoyl-ACP + Water  (cytosol)
   Genes: unknown gene

42. 6-methyl-trans-oct-2-enoyl-ACPNAD+ oxidoreductase (A-specific) (EAR6M8x)
   6-methyl-trans-oct-2-enoyl-ACP + proton + Nicotinamide adenine dinucleotide - reduced => 6-methyl-octanoyl-ACP + Nicotinamide adenine dinucleotide  (cytosol)
   Genes: unknown gene

43. 6-methyl-octanoyl-ACPmalonyl-[acyl-carrier-protein] C-acyltransferase (decarboxylating) (3OAS6M8)
   6-methyl-octanoyl-ACP + proton + Malonyl-[acyl-carrier protein] => 8-methyl-3-oxo-decanoyl-ACP + acyl carrier protein + carbon dioxide  (cytosol)
   Genes: g.23632.CDS.76 and g.23632.CDS.692

44. 8-methyl-3-oxo-decanoyl-ACPNADP+ oxidoreductase (3OAR8M10)
   8-methyl-3-oxo-decanoyl-ACP + proton + Nicotinamide adenine dinucleotide phosphate - reduced <=> 8-methyl-3-hydroxy-decanoyl-ACP + Nicotinamide adenine dinucleotide phosphate  (cytosol)
   Genes: g.23632.CDS.636 or g.23632.CDS.543

45. 8-methyl-3-hydroxy-decanoyl-ACP hydro-lyase (3HAD8M10)
   8-methyl-3-hydroxy-decanoyl-ACP => 8-methyl-trans-dec-2-enoyl-ACP + Water  (cytosol)
   Genes: unknown gene

46. 8-methyl-trans-dec-2-enoyl-ACPNAD+ oxidoreductase (A-specific) (EAR8M10x)
   8-methyl-trans-dec-2-enoyl-ACP + proton + Nicotinamide adenine dinucleotide - reduced => 8-methyl-decanoyl-ACP + Nicotinamide adenine dinucleotide  (cytosol)
   Genes: unknown gene

47. 8-methyl-decanoyl-ACPmalonyl-[acyl-carrier-protein] C-acyltransferase (decarboxylating) (3OAS8M10)
   8-methyl-decanoyl-ACP + proton + Malonyl-[acyl-carrier protein] => 10-methyl-3-oxo-dodecanoyl-ACP + acyl carrier protein + carbon dioxide  (cytosol)
   Genes: g.23632.CDS.76 and g.23632.CDS.692

48. 10-methyl-3-oxo-dodecanoyl-ACPNADP+ oxidoreductase (3OAR10M12)
   10-methyl-3-oxo-dodecanoyl-ACP + proton + Nicotinamide adenine dinucleotide phosphate - reduced <=> 10-methyl-3-hydroxy-dodecanoyl-ACP + Nicotinamide adenine dinucleotide phosphate  (cytosol)
   Genes: g.23632.CDS.543 or g.23632.CDS.636

49. 10-methyl-3-hydroxy-dodecanoyl-ACP hydro-lyase (3HAD10M12)
   10-methyl-3-hydroxy-dodecanoyl-ACP => 10-methyl-trans-dodec-2-enoyl-ACP + Water  (cytosol)
   Genes: unknown gene

50. 10mtddec2eACP[c][e]:nad[c]P+ oxidoreductase (A-specific) (EAR10M12)
   10-methyl-trans-dodec-2-enoyl-ACP + proton + Nicotinamide adenine dinucleotide phosphate - reduced => 10-methyl-dodecanoyl-ACP + Nicotinamide adenine dinucleotide phosphate  (cytosol)
   Genes: unknown gene

51. 10-methyl-dodecanoyl-ACPmalonyl-[acyl-carrier-protein] C-acyltransferase (decarboxylating) (3OAS10M12)
   10-methyl-dodecanoyl-ACP + proton + Malonyl-[acyl-carrier protein] => 12-methyl-3-oxo-tetra-decanoyl-ACP + acyl carrier protein + carbon dioxide  (cytosol)
   Genes: g.23632.CDS.692 and g.23632.CDS.76

52. 12-methyl-3-oxo-tetra-decanoyl-ACPNADP+ oxidoreductase (3OAR12M14)
   12-methyl-3-oxo-tetra-decanoyl-ACP + proton + Nicotinamide adenine dinucleotide phosphate - reduced <=> 12-methyl-3-hydroxy-tetra-decanoyl-ACP + Nicotinamide adenine dinucleotide phosphate  (cytosol)
   Genes: g.23632.CDS.543 or g.23632.CDS.636

53. 12-methyl-3-hydroxy-tetra-decanoyl-ACP hydro-lyase (3HAD12M14)
   12-methyl-3-hydroxy-tetra-decanoyl-ACP => 12-methyl-trans-tetra-dec-2-enoyl-ACP + Water  (cytosol)
   Genes: unknown gene

54. 12-methyl-trans-tetra-dec-2-enoyl-ACPNAD+ oxidoreductase (A-specific) (EAR12M14x)
   12-methyl-trans-tetra-dec-2-enoyl-ACP + proton + Nicotinamide adenine dinucleotide - reduced => 12-methyl-tetra-decanoyl-ACP + Nicotinamide adenine dinucleotide  (cytosol)
   Genes: unknown gene

55. 12-methyl-tetra-decanoyl-ACPmalonyl-[acyl-carrier-protein] C-acyltransferase (decarboxylating) (3OAS12M14)
   12-methyl-tetra-decanoyl-ACP + proton + Malonyl-[acyl-carrier protein] => 14-methyl-3-oxo-hexa-decanoyl-ACP + acyl carrier protein + carbon dioxide  (cytosol)
   Genes: g.23632.CDS.692 and g.23632.CDS.76

56. 14-methyl-3-oxo-hexa-decanoyl-ACPNADP+ oxidoreductase (3OAR14M16)
   14-methyl-3-oxo-hexa-decanoyl-ACP + proton + Nicotinamide adenine dinucleotide phosphate - reduced <=> 14-methyl-3-hydroxy-hexa-decanoyl-ACP + Nicotinamide adenine dinucleotide phosphate  (cytosol)
   Genes: g.23632.CDS.636 or g.23632.CDS.543

57. 14-methyl-3-hydroxy-hexa-decanoyl-ACP hydro-lyase (3HAD14M16)
   14-methyl-3-hydroxy-hexa-decanoyl-ACP => 14-methyl-trans-hexa-dec-2-enoyl-ACP + Water  (cytosol)
   Genes: unknown gene

58. 14mtpalm2eACP[c][e]:nad[c]P+ oxidoreductase (A-specific) (EAR14M16)
   14-methyl-trans-hexa-dec-2-enoyl-ACP + proton + Nicotinamide adenine dinucleotide phosphate - reduced => 14-methyl-hexa-decanoyl-ACP + Nicotinamide adenine dinucleotide phosphate  (cytosol)
   Genes: unknown gene

59. 4-methyl-pentanoyl-ACPmalonyl-[acyl-carrier-protein] C-acyltransferase (decarboxylating) (3OAS4M5)
   4-methyl-pentanoyl-ACP + proton + Malonyl-[acyl-carrier protein] => 6-methyl-3-oxo-heptanoyl-ACP + acyl carrier protein + carbon dioxide  (cytosol)
   Genes: g.23632.CDS.76 and g.23632.CDS.692

60. 6-methyl-3-oxo-heptanoyl-ACPNADP+ oxidoreductase (3OAR6M7)
   6-methyl-3-oxo-heptanoyl-ACP + proton + Nicotinamide adenine dinucleotide phosphate - reduced <=> 6-methyl-3-hydroxy-heptanoyl-ACP + Nicotinamide adenine dinucleotide phosphate  (cytosol)
   Genes: g.23632.CDS.636 or g.23632.CDS.543

61. 6-methyl-heptanoyl-ACPmalonyl-[acyl-carrier-protein] C-acyltransferase (decarboxylating) (3OAS6M7)
   6-methyl-heptanoyl-ACP + proton + Malonyl-[acyl-carrier protein] => 8-methyl-3-oxo-nonanoyl-ACP + acyl carrier protein + carbon dioxide  (cytosol)
   Genes: g.23632.CDS.692 and g.23632.CDS.76

62. 8-methyl-3-oxo-nonanoyl-ACPNADP+ oxidoreductase (3OAR8M9)
   8-methyl-3-oxo-nonanoyl-ACP + proton + Nicotinamide adenine dinucleotide phosphate - reduced <=> 8-methyl-3-hydroxy-nonanoyl-ACP + Nicotinamide adenine dinucleotide phosphate  (cytosol)
   Genes: g.23632.CDS.636 or g.23632.CDS.543

63. 8-methyl-nonanoyl-ACPmalonyl-[acyl-carrier-protein] C-acyltransferase (decarboxylating) (3OAS8M9)
   8-methyl-nonanoyl-ACP + proton + Malonyl-[acyl-carrier protein] => 10-methyl-3-oxo-undecanoyl-ACP + acyl carrier protein + carbon dioxide  (cytosol)
   Genes: g.23632.CDS.692 and g.23632.CDS.76

64. 10-methyl-3-oxo-undecanoyl-ACPNADP+ oxidoreductase (3OAR10M11)
   10-methyl-3-oxo-undecanoyl-ACP + proton + Nicotinamide adenine dinucleotide phosphate - reduced <=> 10-methyl-3-hydroxy-undecanoyl-ACP + Nicotinamide adenine dinucleotide phosphate  (cytosol)
   Genes: g.23632.CDS.543 or g.23632.CDS.636

65. enoyl-[acyl-carrier-protein] reductase (NADH) (n-C10:0) (EAR100x), EC 2.3.1.-
   proton + Nicotinamide adenine dinucleotide - reduced + trans-Dec-2-enoyl-[acyl-carrier protein] => Decanoyl-ACP (n-C10:0ACP) + Nicotinamide adenine dinucleotide  (cytosol)

66. 3-oxoacyl-[acyl-carrier-protein] synthase (n-C12:0) (3OAS120), EC 2.3.1.86
   Decanoyl-ACP (n-C10:0ACP) + proton + Malonyl-[acyl-carrier protein] => 3-Oxododecanoyl-[acyl-carrier protein] + acyl carrier protein + carbon dioxide  (cytosol)
   Genes: g.23632.CDS.692 and g.23632.CDS.76

67. 3-oxoacyl-[acyl-carrier-protein] reductase (n-C12:0) (3OAR120), EC 1.1.1.100, 2.3.1.-, 2.3.1.85
   3-Oxododecanoyl-[acyl-carrier protein] + proton + Nicotinamide adenine dinucleotide phosphate - reduced <=> (R)-3-Hydroxydodecanoyl-[acyl-carrier protein] + Nicotinamide adenine dinucleotide phosphate  (cytosol)
   Genes: g.23632.CDS.543 or g.23632.CDS.636

68. enoyl-[acyl-carrier-protein] reductase (NADH) (n-C12:0) (EAR120x), EC 2.3.1.-
   proton + Nicotinamide adenine dinucleotide - reduced + trans-Dodec-2-enoyl-[acyl-carrier protein] => Dodecanoyl-ACP (n-C12:0ACP) + Nicotinamide adenine dinucleotide  (cytosol)

69. enoyl-[acyl-carrier-protein] reductase (NADH) (n-C12:1) (EAR121x), EC 1.3.1.9
   proton + Nicotinamide adenine dinucleotide - reduced + trans-3-cis-5-dodecenoyl-[acyl-carrier protein] => cis-dodec-5-enoyl-[acyl-carrier protein] (n-C12:1) + Nicotinamide adenine dinucleotide  (cytosol)

70. enoyl-[acyl-carrier-protein] reductase (NADH) (n-C14:0) (EAR140x), EC 2.3.1.-
   proton + Nicotinamide adenine dinucleotide - reduced + trans-Tetradec-2-enoyl-[acyl-carrier protein] => Myristoyl-ACP (n-C14:0ACP) + Nicotinamide adenine dinucleotide  (cytosol)

71. 3-oxoacyl-[acyl-carrier-protein] synthase (n-C16:0) (3OAS160), EC 2.3.1.86
   proton + Malonyl-[acyl-carrier protein] + Myristoyl-ACP (n-C14:0ACP) => 3-Oxohexadecanoyl-[acyl-carrier protein] + acyl carrier protein + carbon dioxide  (cytosol)
   Genes: g.23632.CDS.692 and g.23632.CDS.76

72. 3-oxoacyl-[acyl-carrier-protein] reductase (n-C16:0) (3OAR160), EC 1.1.1.100, 2.3.1.-, 2.3.1.85
   3-Oxohexadecanoyl-[acyl-carrier protein] + proton + Nicotinamide adenine dinucleotide phosphate - reduced <=> R-3-hydroxypalmitoyl-[acyl-carrier protein] + Nicotinamide adenine dinucleotide phosphate  (cytosol)
   Genes: g.23632.CDS.636 or g.23632.CDS.543

73. 3-hydroxy-palmetoyl-ACP synthesis (KAS_HP)
   2 proton + Malonyl-[acyl-carrier protein] + Myristoyl-ACP (n-C14:0ACP) + Nicotinamide adenine dinucleotide phosphate - reduced => R-3-hydroxypalmitoyl-[acyl-carrier protein] + acyl carrier protein + carbon dioxide + Nicotinamide adenine dinucleotide phosphate  (cytosol)

74. enoyl-[acyl-carrier-protein] reductase (NADH) (n-C14:1) (EAR141x), EC 1.3.1.9
   proton + Nicotinamide adenine dinucleotide - reduced + trans-3-cis-7-myristoleoyl-[acyl-carrier protein] => Nicotinamide adenine dinucleotide + cis-tetradec-7-enoyl-[acyl-carrier protein] (n-C14:1)  (cytosol)

75. enoyl-[acyl-carrier-protein] reductase (NADH) (n-C16:0) (EAR160x), EC 1.3.1.9
   proton + Nicotinamide adenine dinucleotide - reduced + trans-Hexadec-2-enoyl-[acyl-carrier protein] => Nicotinamide adenine dinucleotide + Palmitoyl-ACP (n-C16:0ACP)  (cytosol)

76. 3-oxoacyl-[acyl-carrier-protein] synthase (n-C18:0) (3OAS180), EC 2.3.1.41
   proton + Malonyl-[acyl-carrier protein] + Palmitoyl-ACP (n-C16:0ACP) => 3-Oxooctadecanoyl-[acyl-carrier protein] + acyl carrier protein + carbon dioxide  (cytosol)
   Genes: g.23632.CDS.76 and g.23632.CDS.692

77. 3-oxoacyl-[acyl-carrier-protein] reductase (n-C18:0) (3OAR180), EC 1.1.1.100
   3-Oxooctadecanoyl-[acyl-carrier protein] + proton + Nicotinamide adenine dinucleotide phosphate - reduced <=> (R)-3-Hydroxyoctadecanoyl-[acyl-carrier protein] + Nicotinamide adenine dinucleotide phosphate  (cytosol)
   Genes: g.23632.CDS.543 or g.23632.CDS.636

78. enoyl-[acyl-carrier-protein] reductase (NADH) (n-C16:1) (EAR161x), EC 1.3.1.9
   proton + Nicotinamide adenine dinucleotide - reduced + trans-3-cis-9-palmitoleoyl-[acyl-carrier protein] => cis-hexadec-9-enoyl-[acyl-carrier protein] (n-C16:1) + Nicotinamide adenine dinucleotide  (cytosol)

79. enoyl-[acyl-carrier-protein] reductase (NADH) (n-C18:0) (EAR180x), EC 1.3.1.9
   proton + Nicotinamide adenine dinucleotide - reduced + trans-octadec-2-enoyl-[acyl-carrier protein] => Nicotinamide adenine dinucleotide + Octadecanoyl-ACP (n-C18:0ACP)  (cytosol)

80. enoyl-[acyl-carrier-protein] reductase (NADH) (n-C18:1) (EAR181x), EC 1.3.1.9
   proton + Nicotinamide adenine dinucleotide - reduced + trans-3-cis-11-vacceoyl-[acyl-carrier protein] => Nicotinamide adenine dinucleotide + cis-octadec-11-enoyl-[acyl-carrier protein] (n-C18:1)  (cytosol)

81. enoyl-[acyl-carrier-protein] reductase (NADH) (n-C4:0) (EAR40x), EC 2.3.1.-
   But-2-enoyl-[acyl-carrier protein] + proton + Nicotinamide adenine dinucleotide - reduced => Butyryl-ACP (n-C4:0ACP) + Nicotinamide adenine dinucleotide  (cytosol)

82. 3-oxoacyl-[acyl-carrier-protein] synthase (n-C6:0) (3OAS60), EC 2.3.1.86
   Butyryl-ACP (n-C4:0ACP) + proton + Malonyl-[acyl-carrier protein] => 3-Oxohexanoyl-[acyl-carrier protein] + acyl carrier protein + carbon dioxide  (cytosol)
   Genes: g.23632.CDS.76 and g.23632.CDS.692

83. 3-oxoacyl-[acyl-carrier-protein] reductase (n-C6:0) (3OAR60), EC 1.1.1.100, 2.3.1.-, 2.3.1.85
   3-Oxohexanoyl-[acyl-carrier protein] + proton + Nicotinamide adenine dinucleotide phosphate - reduced <=> (R)-3-Hydroxyhexanoyl-[acyl-carrier protein] + Nicotinamide adenine dinucleotide phosphate  (cytosol)
   Genes: g.23632.CDS.636 or g.23632.CDS.543

84. enoyl-[acyl-carrier-protein] reductase (NADH) (n-C6:0) (EAR60x), EC 2.3.1.-
   proton + Nicotinamide adenine dinucleotide - reduced + trans-Hex-2-enoyl-[acyl-carrier protein] => Hexanoyl-ACP (n-C6:0ACP) + Nicotinamide adenine dinucleotide  (cytosol)

85. 3-oxoacyl-[acyl-carrier-protein] synthase (n-C8:0) (3OAS80), EC 2.3.1.86
   proton + Hexanoyl-ACP (n-C6:0ACP) + Malonyl-[acyl-carrier protein] => 3-Oxooctanoyl-[acyl-carrier protein] + acyl carrier protein + carbon dioxide  (cytosol)
   Genes: g.23632.CDS.692 and g.23632.CDS.76

86. 3-oxoacyl-[acyl-carrier-protein] reductase (n-C8:0) (3OAR80), EC 1.1.1.100, 2.3.1.-, 2.3.1.85
   3-Oxooctanoyl-[acyl-carrier protein] + proton + Nicotinamide adenine dinucleotide phosphate - reduced <=> (R)-3-Hydroxyoctanoyl-[acyl-carrier protein] + Nicotinamide adenine dinucleotide phosphate  (cytosol)
   Genes: g.23632.CDS.636 or g.23632.CDS.543

87. enoyl-[acyl-carrier-protein] reductase (NADH) (n-C8:0) (EAR80x), EC 2.3.1.-
   proton + Nicotinamide adenine dinucleotide - reduced + trans-Oct-2-enoyl-[acyl-carrier protein] => Nicotinamide adenine dinucleotide + Octanoyl-ACP (n-C8:0ACP)  (cytosol)

88. 3-oxoacyl-[acyl-carrier-protein] synthase (n-C10:0) (3OAS100), EC 2.3.1.86
   proton + Malonyl-[acyl-carrier protein] + Octanoyl-ACP (n-C8:0ACP) => 3-Oxodecanoyl-[acyl-carrier protein] + acyl carrier protein + carbon dioxide  (cytosol)
   Genes: g.23632.CDS.76 and g.23632.CDS.692

89. 3-oxoacyl-[acyl-carrier-protein] reductase (n-C10:0) (3OAR100), EC 1.1.1.100, 2.3.1.-, 2.3.1.85
   3-Oxodecanoyl-[acyl-carrier protein] + proton + Nicotinamide adenine dinucleotide phosphate - reduced <=> (R)-3-Hydroxydecanoyl-[acyl-carrier protein] + Nicotinamide adenine dinucleotide phosphate  (cytosol)
   Genes: g.23632.CDS.543 or g.23632.CDS.636

90. beta-ketoacyl-ACP synthase (KAS14), EC 2.3.1.-, 2.3.1.179, 2.3.1.180
   Acetyl-ACP + proton + Malonyl-[acyl-carrier protein] => acyl carrier protein + Acetoacetyl-ACP + carbon dioxide  (cytosol)
   Genes: g.23632.CDS.76 and g.23632.CDS.692

91. 3-oxoacyl-[acyl-carrier-protein] reductase (n-C4:0) (3OAR40), EC 1.1.1.100
   Acetoacetyl-ACP + proton + Nicotinamide adenine dinucleotide phosphate - reduced <=> (3R)-3-Hydroxyacyl-[acyl-carrier protein] + Nicotinamide adenine dinucleotide phosphate  (cytosol)
   Genes: g.23632.CDS.636 or g.23632.CDS.543

92. Fatty acid biosynthesis (n-C18:0) (C180SN)
   Acetoacetyl-ACP + 23 proton + 7 Malonyl-[acyl-carrier protein] + 16 Nicotinamide adenine dinucleotide phosphate - reduced => 7 acyl carrier protein + 7 carbon dioxide + 8 Water + 16 Nicotinamide adenine dinucleotide phosphate + Octadecanoyl-ACP (n-C18:0ACP)  (cytosol)
   Genes: unknown gene